biotin biosynthesis I in Parafilimonas terrae
Subsystem of 1465490.0 (lanl/friendlyNets), a genome-scale metabolic model of Parafilimonas terrae. It holds 10 reactions and 13 genes.
The model file names no subsystems; reactions are grouped by the subsystem or pathway that their identifiers have in BiGG, VMH, KEGG or MetaCyc, so a group may be only a fragment of its pathway.

1. biotin synthase, EC 2.8.1.6
   Dethiobiotin + 2 S-Adenosyl-L-methionine + L-Cysteine -> L-Alanine + 2 L-Methionine + BIOT + 2 5'-Deoxyadenosine  (cytosol)
   Genes: MBE7198634.1

2. rxn41452_c0, EC 2.1.1.197
   S-Adenosyl-L-methionine + Malonyl-acyl-carrierprotein- -> S-Adenosyl-homocysteine + Malonyl-acp-methyl-ester  (cytosol)

3. 3-oxo-glutaryl-[acp] methyl ester synthase
   Malonyl-acp-methyl-ester + Malonyl-acyl-carrierprotein- <-> CO2 + ACP + 3-Ketoglutaryl-ACP-methyl-ester  (cytosol)
   Genes: MBE7204475.1 or MBE7204117.1 or MBE7197821.1 or MBE7199506.1 or MBE7201622.1 or MBE7201904.1

4. 3-oxo-glutaryl-[acp] methyl ester reductase, EC 1.1.1.100
   3-Ketoglutaryl-ACP-methyl-ester + NADPH + H+ <-> 3-Hydroxyglutaryl-ACP-methyl-ester + NADP  (cytosol)
   Genes: MBE7197830.1

5. RXN-11477, EC 4.2.1.59
   3-Hydroxyglutaryl-ACP-methyl-ester -> H2O + Enoylglutaryl-ACP-methyl-esters  (cytosol)
   Genes: MBE7202191.1

6. RXN-11478, EC 1.3.1.10
   Enoylglutaryl-ACP-methyl-esters + NADPH + H+ <-> Glutaryl-ACP-methyl-esters + NADP  (cytosol)
   Genes: MBE7204743.1 or MBE7204108.1 or MBE7204747.1 or MBE7200766.1

7. RXN-11479, EC 2.3.1.41
   Malonyl-acyl-carrierprotein- + Glutaryl-ACP-methyl-esters -> CO2 + ACP + 3-Ketopimeloyl-ACP-methyl-esters  (cytosol)
   Genes: MBE7204475.1 or MBE7204117.1

8. 3-oxo-pimeloyl-[acp] methyl ester reductase, EC 1.1.1.100
   3-Ketopimeloyl-ACP-methyl-esters + NADPH + H+ <-> NADP + 3-hydroxypimeloyl-ACP-methyl-esters  (cytosol)
   Genes: MBE7197830.1

9. RXN-11481, EC 4.2.1.59
   3-hydroxypimeloyl-ACP-methyl-esters -> H2O + Enoylpimeloyl-ACP-methyl-esters  (cytosol)
   Genes: MBE7202191.1

10. RXN-11482, EC 1.3.1.10
   Enoylpimeloyl-ACP-methyl-esters + NADPH + H+ <-> O-[S-(6-methoxycarbonylhexanoyl)pantetheine-4'-phosphoryl]-L-serine(1-) residue + NADP  (cytosol)
   Genes: MBE7204743.1 or MBE7204108.1 or MBE7204747.1 or MBE7200766.1

Genes: MBE7197830.1, MBE7204743.1, MBE7204108.1, MBE7204747.1, MBE7200766.1, MBE7202191.1, MBE7204475.1, MBE7204117.1, MBE7197821.1, MBE7199506.1, MBE7201622.1, MBE7201904.1, MBE7198634.1